Energy Metabolism in an organism or community that the file does not name
Subsystem of GintestinalisAssemblageBGS_B (maureencarey/paradigm), a genome-scale metabolic model of an organism or community that the file does not name. It holds 7 reactions and 3 genes.
The model file names no subsystems; reactions are grouped by the subsystem or pathway that their identifiers have in BiGG, VMH, KEGG or MetaCyc, so a group may be only a fragment of its pathway.

1. Rubredoxin oxygen reductase
   4 H+ + O2 + 4 Rubredoxin reduced => 2 H2O + 4 Rubredoxin oxidized  (cytoplasm)
   Genes: GSB_10358-t26_1-p1

2. ATP synthase (10 protons for three ATP)
   3 ADP [cytoplasm] + 10 H+ [extracellular] + 3 Phosphate [cytoplasm] => 3 ATP [cytoplasm] + 3 H2O [cytoplasm] + 7 H+ [cytoplasm]
   Genes: GSB_12216-t26_1-p1

3. NADH dehydrogenase
   3 H+ [cytoplasm] + NADH [cytoplasm] + Ubiquinone [cytoplasm] => 2 H+ [extracellular] + NAD+ [cytoplasm] + Ubiquinol [cytoplasm]
   Genes: GSB_6304-t26_1-p1

4. Quinon:iron(III) oxidoreductase
   2 Iron (Fe3+) [extracellular] + Ubiquinol [cytoplasm] => 2 Fe2+ [extracellular] + 2 H+ [extracellular] + Ubiquinone [cytoplasm]

5. Ferredoxin NADPH linked hydrogenase
   Ferredoxin (oxidized form 4:2) + 2 Hydrogen + NADP+ => Ferredoxin (reduced form 4:2) + 3 H+ + NADPH  (cytoplasm)
   Genes: GSB_6304-t26_1-p1

6. Ferredoxin NADH linked hydrogenase
   Ferredoxin (reduced form 4:2) + 3 H+ + NADH => Ferredoxin (oxidized form 4:2) + 2 Hydrogen + NAD+  (cytoplasm)
   Genes: GSB_6304-t26_1-p1

7. Official Name Ferredoxin hydrogenase
   Ferredoxin (reduced form 4:2) + 2 H+ => Ferredoxin (oxidized form 4:2) + Hydrogen  (cytoplasm)
   Genes: GSB_6304-t26_1-p1